One subsystem of AGORA2 Campylobacter coli LMG 23336, a genome-scale metabolic model of Campylobacter coli LMG 23336, version 2.01: 10 reactions and 6 genes.

1. 5aizc decarboxylase, EC 4.1.1.21
   5-amino-1-(5-phospho-D-ribosyl)imidazole-4-carboxylate + H+ => 5-amino-1-(5-phospho-D-ribosyl)imidazole + CO2  (cytosol)
   Genes: (unknown gene and CCO76_RS01010) or CCO76_RS01010

2. 5-Hydroxyisourate amidohydrolase
   5-Hydroxyisourate + H2O <=> 5-Hydroxy-2-oxo-4-ureido-2,5-dihydro-1H-imidazole-5-carboxylate + H+  (cytosol)
   Genes: CCO76_RS01610 or pyrC or WP_002788131.1

3. Purine nucleoside:orthophosphate ribosyltransferase
   Nebularine + phosphate <=> Purine + alpha-D-Ribose 1-phosphate  (cytosol)
   Genes: FOC43_RS07225

4. Purine-Nucleoside Phosphorylase (Guanosine), EC 2.4.2.1, 2.4.2.15
   Guanosine + phosphate <=> Guanine + alpha-D-Ribose 1-phosphate  (cytosol)
   Genes: FOC43_RS07225

5. Purine-Nucleoside Phosphorylase (Deoxyguanosine), EC 2.4.2.1, 2.4.2.4
   Deoxyguanosine + phosphate <=> 2-Deoxy-D-ribose 1-phosphate + Guanine  (cytosol)
   Genes: FOC43_RS07225

6. Purine-Nucleoside Phosphorylase (Deoxyadenosine), EC 2.4.2.1
   2-deoxyadenosine + phosphate <=> 2-Deoxy-D-ribose 1-phosphate + Adenine  (cytosol)
   Genes: FOC43_RS07225

7. Purine-Nucleoside Phosphorylase (Deoxyinosine), EC 2.4.2.1, 2.4.2.4
   Deoxyinosine + phosphate <=> 2-Deoxy-D-ribose 1-phosphate + Hypoxanthine  (cytosol)
   Genes: FOC43_RS07225

8. Purine-Nucleoside Phosphorylase (Inosine), EC 2.4.2.1, 2.4.2.15
   Inosine + phosphate <=> Hypoxanthine + alpha-D-Ribose 1-phosphate  (cytosol)
   Genes: FOC43_RS07225

9. 5-Ureido-4-imidazole carboxylate hydrolase
   5-Ureido-4-imidazole carboxylate + H2O + 2 H+ <=> 4-Amino-5-imidazolecarboxylic acid + CO2 + Ammonium  (cytosol)
   Genes: CCO76_RS03420

10. Ureidoglycine aminohydrolase, EC 3.5.3.26
   H2O + Ureidoglycine <=> Ammonium + (-)-Ureidoglycolate  (cytosol)
   Genes: CCO76_RS03420

Genes: CCO76_RS01010, CCO76_RS01610, pyrC, WP_002788131.1, FOC43_RS07225, CCO76_RS03420

Subsystem: Purine catabolism